JX_bin_31_pep (JianfengLiu1/Biohydrogen_GEMs_iMeta): Oxidative Phosphorylation
Organism: an organism or community that the file does not name
6 reactions and 8 genes.
The model file names no subsystems; reactions are grouped by the subsystem or pathway that their identifiers have in BiGG, VMH, KEGG or MetaCyc, so a group may be only a fragment of its pathway.

- ATP [cytosol] + Calcium [extracellular space] + H2O [cytosol] → ADP [cytosol] + Calcium [cytosol] + H+ [cytosol] + Phosphate [cytosol]. Calcium transport via ABC system (EC 3.6.3.8), encoded by JX_bin_31_GM001118.
- ATP + Phosphate → ADP + Diphosphate in the cytosol. Polyphosphate kinase, encoded by JX_bin_31_GM001402 or JX_bin_31_GM001450 or JX_bin_31_GM001451.
- ATP + Diphosphate → ADP + Inorganic triphosphate in the cytosol. Polyphosphate kinase, encoded by JX_bin_31_GM001402 or JX_bin_31_GM001450 or JX_bin_31_GM001451.
- H+ + NADPH + Oxidized thioredoxin → NADP+ + Reduced thioredoxin in the cytosol. Thioredoxin reductase (NADPH) (EC 1.6.4.5, 1.8.1.9), encoded by JX_bin_31_GM000724 or JX_bin_31_GM001071.
- 2 H+ [cytosol] + Menaquinol 8 [cytosol] + 0.5 O2 [cytosol] → H2O [cytosol] + 2 H+ [periplasm] + Menaquinone 8 [cytosol]. Cytochrome oxidase bd (menaquinol-8: 2 protons) (periplasm), encoded by JX_bin_31_GM000850.
- H+ + Menaquinone 8 + NADPH → Menaquinol 8 + NADP+ in the cytosol. NADPH Quinone Reductase (Menaquinone-8), encoded by JX_bin_31_GM000854.

Genes: JX_bin_31_GM001118, JX_bin_31_GM000850, JX_bin_31_GM000854, JX_bin_31_GM001402, JX_bin_31_GM001450, JX_bin_31_GM001451, JX_bin_31_GM000724, JX_bin_31_GM001071